One subsystem of 382_genome (pavan-kumar-s/community_modelling), a genome-scale metabolic model of an organism or community that the file does not name: 3 reactions and 2 genes.

1. 4-amino-2-methyl-5-phosphomethylpyrimidine synthetase, EC 4.1.99.17
   H2O + NAD + AIR → 4 H+ + NADH + 2 Formate + 4-Amino-5-phosphomethyl-2-methylpyrimidine  (cytosol)
   Genes: NODE_1_2785530_2783638

2. ATP:4-amino-2-methyl-5-phosphomethylpyrimidine phosphotransferase, EC 2.7.4.7
   H+ + ATP + 4-Amino-5-phosphomethyl-2-methylpyrimidine ⇌ ADP + 4-Amino-2-methyl-5-diphosphomethylpyrimidine  (cytosol)
   Genes: NODE_1_718829_718032

3. thiC (gene name), EC 4.1.99.17
   S-Adenosyl-L-methionine + AIR → 2 H+ + Formate + L-Methionine + CO + 4-Amino-5-phosphomethyl-2-methylpyrimidine + 5'-Deoxyadenosine  (cytosol)
   Genes: NODE_1_2785530_2783638

Genes: NODE_1_718829_718032, NODE_1_2785530_2783638

Subsystem: 4-amino-2-methyl-5-diphosphomethylpyrimidine biosynthesis